A KEGG organism pathway
Organism: Elizabethkingia miricola (Prokaryotes > Bacteria > Bacteroidota > Elizabethkingia) (part 1 of 2)
The steps and any description are KEGG's general ones. This genome's genes are matched to them by orthology.

[Reaction sequence 1]
1) beta-D-Glucose 6-phosphate <=> D-Glucono-1,5-lactone 6-phosphate. beta-D-Glucose 6-phosphate + NADP+ <=> D-Glucono-1,5-lactone 6-phosphate + NADPH + H+ (R02736, EC 1.1.1.363, 1.1.1.49). Catalysed by glucose-6-phosphate 1-dehydrogenase: zwf (VO54_00017). Alternatively: beta-D-Glucose 6-phosphate + NAD+ <=> D-Glucono-1,5-lactone 6-phosphate + NADH + H+ (R10907, EC 1.1.1.363). Catalysed by glucose-6-phosphate 1-dehydrogenase: zwf.
2) D-Glucono-1,5-lactone 6-phosphate <=> 6-Phospho-D-gluconate. D-Glucono-1,5-lactone 6-phosphate + H2O <=> 6-Phospho-D-gluconate (R02035, EC 3.1.1.31). Catalysed by 6-phosphogluconolactonase: pgl_1 (VO54_00016); 6-phosphogluconolactonase: pgl_2 (VO54_00078), pgl_4 (VO54_01645).
3) 6-Phospho-D-gluconate <=> D-Ribulose 5-phosphate. 6-Phospho-D-gluconate + NADP+ <=> D-Ribulose 5-phosphate + CO2 + NADPH + H+ (R01528, EC 1.1.1.44). Catalysed by 6-phosphogluconate dehydrogenase: gndA (VO54_00018). Alternatively: 6-Phospho-D-gluconate + NAD+ <=> D-Ribulose 5-phosphate + CO2 + NADH + H+ (R10221, EC 1.1.1.343). Catalysed by 6-phosphogluconate dehydrogenase: gndA.
4) D-Ribulose 5-phosphate <=> D-Xylulose 5-phosphate (R01529, EC 5.1.3.1). Catalysed by ribulose-phosphate 3-epimerase: rpe (VO54_00436).
5) From the product of step 3: D-Ribulose 5-phosphate <=> D-Ribose 5-phosphate. D-Ribose 5-phosphate <=> D-Ribulose 5-phosphate (R01056, EC 5.3.1.6). Catalysed by ribose 5-phosphate isomerase B: rpiB (VO54_02613).
6) D-Ribose 5-phosphate + D-Xylulose 5-phosphate <=> Sedoheptulose 7-phosphate + D-Glyceraldehyde 3-phosphate. Sedoheptulose 7-phosphate + D-Glyceraldehyde 3-phosphate <=> D-Ribose 5-phosphate + D-Xylulose 5-phosphate (R01641, EC 2.2.1.1). Catalysed by transketolase: dxs (VO54_03420), tktB (VO54_03421).
7) Sedoheptulose 7-phosphate + D-Glyceraldehyde 3-phosphate <=> D-Erythrose 4-phosphate + D-Fructose 6-phosphate (R08575, EC 2.2.1.2). Catalysed by transaldolase: tal (VO54_00501).
8) D-Erythrose 4-phosphate + D-Xylulose 5-phosphate <=> D-Fructose 6-phosphate + D-Glyceraldehyde 3-phosphate. D-Fructose 6-phosphate + D-Glyceraldehyde 3-phosphate <=> D-Erythrose 4-phosphate + D-Xylulose 5-phosphate (R01067, EC 2.2.1.1). Catalysed by transketolase: dxs, tktB.
9) D-Fructose 6-phosphate <=> alpha-D-Glucose 6-phosphate. alpha-D-Glucose 6-phosphate <=> D-Fructose 6-phosphate (R13199, EC 5.3.1.9). Catalysed by glucose-6-phosphate isomerase: pgi (VO54_02807).
10) alpha-D-Glucose 6-phosphate <=> beta-D-Glucose 6-phosphate (R02739, EC 5.3.1.9). Catalysed by glucose-6-phosphate isomerase: pgi.

[Reaction sequence 2 (genes listed for only part of it)]
1) Oxaloacetate + Propanoyl-CoA <=> 2-Methylcitrate. 2-Methylcitrate + CoA <=> Propanoyl-CoA + Oxaloacetate + H2O (R00931, EC 2.3.3.5). Catalysed by 2-methylcitrate synthase: prpC (VO54_03579).
2) 2-Methylcitrate <=> 2-Methyl-trans-aconitate. Reaction R11263. No gene is listed for this step.
3) 2-Methyl-trans-aconitate <=> (Z)-But-2-ene-1,2,3-tricarboxylate. Reaction R11264. No gene is listed for this step.
- Alternative to steps 2-3: 2-Methylcitrate <=> (Z)-But-2-ene-1,2,3-tricarboxylate. 2-Methylcitrate <=> (Z)-But-2-ene-1,2,3-tricarboxylate + H2O (R04424, EC 4.2.1.79). Catalysed by 2-methylcitrate dehydratase: prpD (VO54_03580).
4) (Z)-But-2-ene-1,2,3-tricarboxylate <=> (2S,3R)-3-Hydroxybutane-1,2,3-tricarboxylate. (2S,3R)-3-Hydroxybutane-1,2,3-tricarboxylate <=> (Z)-But-2-ene-1,2,3-tricarboxylate + H2O (R04425, EC 4.2.1.99). Catalysed by aconitate hydratase A / 2-methylisocitrate dehydratase: acoA_2 (VO54_00899), acn (VO54_02849).
5) (2S,3R)-3-Hydroxybutane-1,2,3-tricarboxylate <=> Succinate. (2S,3R)-3-Hydroxybutane-1,2,3-tricarboxylate <=> Pyruvate + Succinate (R00409, EC 4.1.3.30). Catalysed by isocitrate/methylisocitrate lyase: aceA (VO54_01955); methylisocitrate lyase: prpB (VO54_03578).
6) Succinate <=> Fumarate. Quinone + Succinate <=> Hydroquinone + Fumarate (R02164, EC 1.3.5.1). Catalysed by succinate dehydrogenase flavoprotein subunit: frdA_1 (VO54_01775), frdA_2 (VO54_02276); succinate dehydrogenase iron-sulfur subunit: frdB_1 (VO54_01774), frdB_2 (VO54_02275); succinate dehydrogenase cytochrome b subunit: VO54_01776, VO54_02277.
7) Fumarate <=> (S)-Malate. (S)-Malate <=> Fumarate + H2O (R01082, EC 4.2.1.2). Catalysed by fumarate hydratase, class I: fumA (VO54_02784); fumarate hydratase, class II: fumC (VO54_02781).
8) (S)-Malate <=> Oxaloacetate. (S)-Malate + NAD+ <=> Oxaloacetate + NADH + H+ (R00342, EC 1.1.1.37). Catalysed by malate dehydrogenase: mdh (VO54_01892). Alternatively: (S)-Malate + Quinone <=> Oxaloacetate + Hydroquinone (R00361, EC 1.1.5.4). Catalysed by malate dehydrogenase (quinone): mqo (VO54_01344).

[Reaction sequence 3 (genes listed for only part of it)]
1) CO2 + D-Ribulose 1,5-bisphosphate <=> 3-Phospho-D-glycerate. Reaction R00024. No gene is listed for this step.
2) 3-Phospho-D-glycerate <=> 3-Phospho-D-glyceroyl phosphate. ATP + 3-Phospho-D-glycerate <=> ADP + 3-Phospho-D-glyceroyl phosphate (R01512, EC 2.7.2.3). Catalysed by phosphoglycerate kinase: pgk (VO54_02612).
3) 3-Phospho-D-glyceroyl phosphate <=> D-Glyceraldehyde 3-phosphate. D-Glyceraldehyde 3-phosphate + Orthophosphate + NAD+ <=> 3-Phospho-D-glyceroyl phosphate + NADH + H+ (R01061, EC 1.2.1.12). Catalysed by glyceraldehyde 3-phosphate dehydrogenase (phosphorylating): gapA (VO54_01949).
4) D-Glyceraldehyde 3-phosphate <=> Glycerone phosphate (R01015, EC 5.3.1.1). Catalysed by triosephosphate isomerase (TIM): tpiA (VO54_01349).
5) D-Glyceraldehyde 3-phosphate + Glycerone phosphate <=> D-Fructose 1,6-bisphosphate. D-Fructose 1,6-bisphosphate <=> Glycerone phosphate + D-Glyceraldehyde 3-phosphate (R01068, EC 4.1.2.13). Catalysed by fructose-bisphosphate aldolase, class II: fbaA (VO54_02732).
6) D-Fructose 1,6-bisphosphate <=> D-Fructose 6-phosphate. D-Fructose 1,6-bisphosphate + H2O <=> D-Fructose 6-phosphate + Orthophosphate (R00762, EC 3.1.3.11). Catalysed by fructose-1,6-bisphosphatase I: fbp (VO54_03507).
7) D-Fructose 6-phosphate + D-Glyceraldehyde 3-phosphate <=> D-Erythrose 4-phosphate + D-Xylulose 5-phosphate. Reaction R01067 (dxs, tktB), as in step 8 of reaction sequence 1.
8) D-Erythrose 4-phosphate + Glycerone phosphate <=> Sedoheptulose 1,7-bisphosphate. Sedoheptulose 1,7-bisphosphate <=> Glycerone phosphate + D-Erythrose 4-phosphate (R01829, EC 4.1.2.13). Catalysed by fructose-bisphosphate aldolase, class II: fbaA.
9) From the product of step 7: D-Erythrose 4-phosphate + D-Fructose 6-phosphate <=> Sedoheptulose 7-phosphate + D-Glyceraldehyde 3-phosphate. Reaction R08575 (tal), as in step 7 of reaction sequence 1.
10) From the product of step 8: Sedoheptulose 1,7-bisphosphate <=> Sedoheptulose 7-phosphate. Reaction R01845. No gene is listed for this step.
11) Sedoheptulose 7-phosphate + D-Glyceraldehyde 3-phosphate <=> D-Ribose 5-phosphate + D-Xylulose 5-phosphate. Reaction R01641 (dxs, tktB), as in step 6 of reaction sequence 1.
12) D-Ribose 5-phosphate <=> D-Ribulose 5-phosphate. Reaction R01056 (rpiB), as in step 5 of reaction sequence 1.
13) From the product of step 11: D-Xylulose 5-phosphate <=> D-Ribulose 5-phosphate. Reaction R01529 (rpe), as in step 4 of reaction sequence 1.
14) D-Ribulose 5-phosphate <=> D-Ribulose 1,5-bisphosphate. Reaction R01523. No gene is listed for this step.

[Reaction sequence 4 (genes listed for only part of it)]
1) Acetyl-CoA <=> Pyruvate. Reaction R01196 or R10866. No gene is listed for this step.
2) Pyruvate <=> Phosphoenolpyruvate. Reaction R00199 or R00206. No gene is listed for this step.
3) Phosphoenolpyruvate <=> Oxaloacetate. Orthophosphate + Oxaloacetate <=> H2O + Phosphoenolpyruvate + CO2 (R00345, EC 4.1.1.31). Catalysed by phosphoenolpyruvate carboxylase: ppc (VO54_00728).
4) Oxaloacetate <=> (S)-Malate. Reaction R00342 (mdh), as in step 8 of reaction sequence 2.
5) (S)-Malate <=> Fumarate. Reaction R01082 (fumA, fumC), as in step 7 of reaction sequence 2.
6) Fumarate <=> Succinate. Reaction R02164 (frdA_1, frdA_2, frdB_1, frdB_2, VO54_01776, VO54_02277), as in step 6 of reaction sequence 2.
7) Succinate <=> Succinyl-CoA. ATP + Succinate + CoA <=> ADP + Orthophosphate + Succinyl-CoA (R00405, EC 6.2.1.5). Catalysed by succinyl-CoA synthetase alpha subunit: sucD (VO54_03798); succinyl-CoA synthetase beta subunit: sucC (VO54_01992).
8) Succinyl-CoA <=> 2-Oxoglutarate. Reaction R01197. No gene is listed for this step.
9) 2-Oxoglutarate <=> Isocitrate. Isocitrate + NADP+ <=> 2-Oxoglutarate + CO2 + NADPH + H+ (R00267, EC 1.1.1.42). Catalysed by isocitrate dehydrogenase: icd (VO54_00052).
10) Isocitrate <=> cis-Aconitate. Isocitrate <=> cis-Aconitate + H2O (R01900, EC 4.2.1.3). Catalysed by aconitate hydratase: acoA_2, acn.
11) cis-Aconitate <=> Citrate. Citrate <=> cis-Aconitate + H2O (R01325, EC 4.2.1.3). Catalysed by aconitate hydratase: acoA_2, acn.
12) Citrate <=> (3S)-Citryl-CoA. Reaction R01322. No gene is listed for this step.
13) (3S)-Citryl-CoA <=> Oxaloacetate + Acetyl-CoA. Reaction R00354. No gene is listed for this step.

[Reaction sequence 5 (genes listed for only part of it)]
1) Phenylacetic acid <=> Phenylacetyl-CoA. Reaction R02539. No gene is listed for this step.
2) Phenylacetyl-CoA <=> 2-(1,2-Epoxy-1,2-dihydrophenyl)acetyl-CoA. Phenylacetyl-CoA + Oxygen + NADPH + H+ <=> 2-(1,2-Epoxy-1,2-dihydrophenyl)acetyl-CoA + H2O + NADP+ (R09838, EC 1.14.13.149). Catalysed by ring-1,2-phenylacetyl-CoA epoxidase subunit PaaA: paaA (VO54_03173); ring-1,2-phenylacetyl-CoA epoxidase subunit PaaB: paaB (VO54_03174); ring-1,2-phenylacetyl-CoA epoxidase subunit PaaC: paaC (VO54_03175); ring-1,2-phenylacetyl-CoA epoxidase subunit PaaD: paaD_2 (VO54_03177); ring-1,2-phenylacetyl-CoA epoxidase subunit PaaE: paaE_1 (VO54_00462), paaE_2 (VO54_03170).
3) 2-(1,2-Epoxy-1,2-dihydrophenyl)acetyl-CoA <=> 2-Oxepin-2(3H)-ylideneacetyl-CoA (R09837, EC 5.3.3.18). Catalysed by 2-(1,2-epoxy-1,2-dihydrophenyl)acetyl-CoA isomerase: paaG_1 (VO54_03178).
4) 2-Oxepin-2(3H)-ylideneacetyl-CoA <=> 3-Oxo-5,6-dehydrosuberyl-CoA semialdehyde. 2-Oxepin-2(3H)-ylideneacetyl-CoA + H2O <=> 3-Oxo-5,6-dehydrosuberyl-CoA semialdehyde (R09836, EC 3.3.2.12). Catalysed by oxepin-CoA hydrolase / 3-oxo-5,6-dehydrosuberyl-CoA semialdehyde dehydrogenase: paaZ (VO54_03184).
5) 3-Oxo-5,6-dehydrosuberyl-CoA semialdehyde <=> 3-Oxo-5,6-dehydrosuberyl-CoA. 3-Oxo-5,6-dehydrosuberyl-CoA semialdehyde + NADP+ + H2O <=> 3-Oxo-5,6-dehydrosuberyl-CoA + NADPH + H+ (R09820, EC 1.2.1.91). Catalysed by oxepin-CoA hydrolase / 3-oxo-5,6-dehydrosuberyl-CoA semialdehyde dehydrogenase: paaZ.
6) 3-Oxo-5,6-dehydrosuberyl-CoA <=> 5-Carboxy-2-pentenoyl-CoA. 3-Oxo-5,6-dehydrosuberyl-CoA + CoA <=> 5-Carboxy-2-pentenoyl-CoA + Acetyl-CoA (R09839, EC 2.3.1.223). Catalysed by 2-(1,2-epoxy-1,2-dihydrophenyl)acetyl-CoA isomerase: paaG_1.
7) 5-Carboxy-2-pentenoyl-CoA <=> (3S)-3-Hydroxyadipyl-CoA. Reaction R06942. No gene is listed for this step.
8) (3S)-3-Hydroxyadipyl-CoA <=> 3-Oxoadipyl-CoA. (3S)-3-Hydroxyadipyl-CoA + NAD+ <=> 3-Oxoadipyl-CoA + NADH + H+ (R06941, EC 1.1.1.157, 1.1.1.35). Catalysed by 3-hydroxyacyl-CoA dehydrogenase: mmgB_2 (VO54_01782); 3-hydroxybutyryl-CoA dehydrogenase: mmgB_2 (VO54_01782), mmgB_1 (VO54_01171), paaH (VO54_03179).
9) 3-Oxoadipyl-CoA <=> Succinyl-CoA. Succinyl-CoA + Acetyl-CoA <=> CoA + 3-Oxoadipyl-CoA (R00829, EC 2.3.1.16, 2.3.1.174). Catalysed by acetyl-CoA acyltransferase: fadA (VO54_00469); 3-oxoadipyl-CoA thiolase: pcaF (VO54_03181).

[Reaction sequence 6 (genes listed for only part of it)]
1) D-Galacturonate <=> D-Tagaturonate (R01983, EC 5.3.1.12). Catalysed by glucuronate isomerase: uxaC (VO54_02383).
2) D-Tagaturonate <=> D-Altronate. Reaction R02555. No gene is listed for this step.
3) D-Altronate <=> 2-Dehydro-3-deoxy-D-gluconate. D-Altronate <=> 2-Dehydro-3-deoxy-D-gluconate + H2O (R01540, EC 4.2.1.7). Catalysed by altronate hydrolase: uxaA (VO54_03056).
4) 2-Dehydro-3-deoxy-D-gluconate <=> 2-Dehydro-3-deoxy-6-phospho-D-gluconate. ATP + 2-Dehydro-3-deoxy-D-gluconate <=> ADP + 2-Dehydro-3-deoxy-6-phospho-D-gluconate (R01541, EC 2.7.1.45). Catalysed by 2-dehydro-3-deoxygluconokinase: kdgK_1 (VO54_01666), kdgK_2 (VO54_02386).
5) 2-Dehydro-3-deoxy-6-phospho-D-gluconate <=> Pyruvate + D-Glyceraldehyde 3-phosphate. 2-Dehydro-3-deoxy-6-phospho-D-gluconate <=> D-Glyceraldehyde 3-phosphate + Pyruvate (R05605, EC 4.1.2.14). Catalysed by 2-dehydro-3-deoxyphosphogluconate aldolase / (4S)-4-hydroxy-2-oxoglutarate aldolase: kdgA_1 (VO54_01665), kdgA_2 (VO54_02387).

[Reaction sequence 7 (genes listed for only part of it)]
1) Sulfate <=> Adenylyl sulfate. ATP + Sulfate <=> Diphosphate + Adenylyl sulfate (R00529, EC 2.7.7.4). Catalysed by sulfate adenylyltransferase subunit 1: cysNC (VO54_03377); sulfate adenylyltransferase subunit 2: cysD (VO54_03376).
2) Adenylyl sulfate <=> 3'-Phosphoadenylyl sulfate. Reaction R00509. No gene is listed for this step.
3) 3'-Phosphoadenylyl sulfate <=> Sulfite. Thioredoxin + 3'-Phosphoadenylyl sulfate <=> Thioredoxin disulfide + Sulfite + Adenosine 3',5'-bisphosphate (R02021, EC 1.8.4.8). Catalysed by phosphoadenosine phosphosulfate reductase: cysH (VO54_03375).
4) Sulfite <=> Hydrogen sulfide. Hydrogen sulfide + 3 NADP+ + 3 H2O <=> Sulfite + 3 NADPH + 3 H+ (R00858, EC 1.8.1.2). Catalysed by sulfite reductase (NADPH) flavoprotein alpha-component: cysJ_1 (VO54_02975), cysJ_2 (VO54_03381); sulfite reductase (NADPH) hemoprotein beta-component: cysI (VO54_03382).

[Further reactions]
- Acetyl-CoA <=> Malonyl-CoA. ATP + Acetyl-CoA + HCO3- <=> ADP + Orthophosphate + Malonyl-CoA (R00742, EC 6.4.1.2). Catalysed by acetyl-CoA carboxylase, biotin carboxylase subunit: accC (VO54_02331); acetyl-CoA carboxylase carboxyl transferase subunit alpha: accA (VO54_02341); acetyl-CoA carboxylase carboxyl transferase subunit beta: accD (VO54_02731); acetyl-CoA carboxylase biotin carboxyl carrier protein: accB (VO54_02330).
- (S)-Methylmalonyl-CoA <=> (R)-Methylmalonyl-CoA. (R)-Methylmalonyl-CoA <=> (S)-Methylmalonyl-CoA (R02765, EC 5.1.99.1). Catalysed by methylmalonyl-CoA/ethylmalonyl-CoA epimerase: VO54_03557.
- (R)-Methylmalonyl-CoA <=> Succinyl-CoA (R00833, EC 5.4.99.2). Catalysed by methylmalonyl-CoA mutase: scpA_1 (VO54_00453), mutB (VO54_02791).
- (S)-3-Hydroxybutanoyl-CoA <=> Acetoacetyl-CoA. (S)-3-Hydroxybutanoyl-CoA + NAD+ <=> Acetoacetyl-CoA + NADH + H+ (R01975, EC 1.1.1.35). Catalysed by 3-hydroxyacyl-CoA dehydrogenase: mmgB_2; 3-hydroxyacyl-CoA dehydrogenase: fadN (VO54_00467).
- Acetoacetyl-CoA <=> Acetyl-CoA. 2 Acetyl-CoA <=> CoA + Acetoacetyl-CoA (R00238, EC 2.3.1.16, 2.3.1.9). Catalysed by acetyl-CoA C-acetyltransferase: thlA (VO54_00440), fadI (VO54_01749), VO54_01752; acetyl-CoA acyltransferase: fadA.
- (2S)-Ethylmalonyl-CoA <=> (2R)-Ethylmalonyl-CoA (R09979, EC 5.1.99.1). Catalysed by methylmalonyl-CoA/ethylmalonyl-CoA epimerase: VO54_03557.
- Oxaloacetate + Acetyl-CoA <=> Citrate. Citrate + CoA <=> Acetyl-CoA + H2O + Oxaloacetate (R00351, EC 2.3.3.1, 2.3.3.5). Catalysed by citrate synthase: gltA2 (VO54_03012); 2-methylcitrate synthase: prpC.
- Isocitrate <=> Oxalosuccinate. Isocitrate + NADP+ <=> Oxalosuccinate + NADPH + H+ (R01899, EC 1.1.1.42). Catalysed by isocitrate dehydrogenase: icd.
- Oxalosuccinate <=> 2-Oxoglutarate. Oxalosuccinate <=> 2-Oxoglutarate + CO2 (R00268, EC 1.1.1.42). Catalysed by isocitrate dehydrogenase: icd.
- 2-Oxoglutarate <=> L-Glutamate. L-Glutamate + NADP+ + H2O <=> 2-Oxoglutarate + Ammonia + NADPH + H+ (R00248, EC 1.4.1.13, 1.4.1.4). Catalysed by glutamate dehydrogenase (NADP+): gdhB (VO54_02478); glutamate synthase (NADPH) large chain: gltB_1 (VO54_00126); glutamate synthase (NADPH) small chain: gltB_2 (VO54_00127).
- 5-Oxopentanoate <=> Glutarate. 5-Oxopentanoate + NAD+ + H2O <=> Glutarate + NADH + H+ (R02401, EC 1.2.1.20). Catalysed by succinate-semialdehyde dehydrogenase / glutarate-semialdehyde dehydrogenase: gabD1 (VO54_02263).
- Glutaryl-CoA <=> Crotonoyl-CoA. Glutaryl-CoA + Electron-transferring flavoprotein <=> Crotonoyl-CoA + Reduced electron-transferring flavoprotein + CO2 (R02488, EC 1.3.8.6). Catalysed by glutaryl-CoA dehydrogenase: mmgC_1 (VO54_00406), mmgC_3 (VO54_01730).
- L-2-Aminoadipate 6-semialdehyde <=> L-2-Aminoadipate (R13037). Catalysed by L-aminoadipate-semialdehyde dehydrogenase: aldHT (VO54_00618).
- Glycine <=> L-Serine. 5,10-Methylenetetrahydrofolate + Glycine + H2O <=> Tetrahydrofolate + L-Serine (R00945, EC 2.1.2.1). Catalysed by glycine hydroxymethyltransferase: glyA (VO54_03326).
- 2-Phospho-D-glycerate <=> Phosphoenolpyruvate. 2-Phospho-D-glycerate <=> Phosphoenolpyruvate + H2O (R00658, EC 4.2.1.11). Catalysed by enolase 1/2/3: eno (VO54_03011).
- Acetate <=> Acetyl-CoA. ATP + Acetate + CoA <=> AMP + Diphosphate + Acetyl-CoA (R00235, EC 6.2.1.1). Catalysed by acetyl-CoA synthetase: acsA_1 (VO54_00649).
- 10-Formyltetrahydrofolate <=> 5,10-Methenyltetrahydrofolate. 5,10-Methenyltetrahydrofolate + H2O <=> 10-Formyltetrahydrofolate + H+ (R01655, EC 3.5.4.9). Catalysed by methylenetetrahydrofolate dehydrogenase (NADP+) / methenyltetrahydrofolate cyclohydrolase: folD (VO54_02806).
- 5,10-Methenyltetrahydrofolate <=> 5,10-Methylenetetrahydrofolate. 5,10-Methylenetetrahydrofolate + NADP+ <=> 5,10-Methenyltetrahydrofolate + NADPH (R01220, EC 1.5.1.5). Catalysed by methylenetetrahydrofolate dehydrogenase (NADP+) / methenyltetrahydrofolate cyclohydrolase: folD.
- 5,10-Methylenetetrahydrofolate <=> 5-Methyltetrahydrofolate. 5-Methyltetrahydrofolate + NAD+ <=> 5,10-Methylenetetrahydrofolate + NADH + H+ (R07168, EC 1.5.1.54). Catalysed by methylenetetrahydrofolate reductase (NADH): metF (VO54_03048).
- (2R)-3-Sulfolactate <=> 3-Sulfopyruvate. (2R)-3-Sulfolactate + NAD+ <=> 3-Sulfopyruvate + NADH + H+ (R07136, EC 1.1.1.37). Catalysed by malate dehydrogenase: mdh.
- L-Aspartate <=> 4-Phospho-L-aspartate. ATP + L-Aspartate <=> ADP + 4-Phospho-L-aspartate (R00480, EC 2.7.2.4). Catalysed by aspartate kinase: lysC_1 (VO54_03508), lysC_2 (VO54_03713); bifunctional aspartokinase / homoserine dehydrogenase 1: thrA_1 (VO54_00444), thrA_2 (VO54_03042).
- 4-Phospho-L-aspartate <=> L-Aspartate 4-semialdehyde. L-Aspartate 4-semialdehyde + Orthophosphate + NADP+ <=> 4-Phospho-L-aspartate + NADPH + H+ (R02291, EC 1.2.1.11). Catalysed by aspartate-semialdehyde dehydrogenase: asd_1 (VO54_02885).
- 5-Carboxymethyl-2-hydroxymuconate <=> 5-Carboxy-2-oxohept-3-enedioate (R04379, EC 5.3.3.10). Catalysed by 5-carboxymethyl-2-hydroxymuconate isomerase: VO54_02085.
- 3-Oxopropanoate <=> Acetyl-CoA. 3-Oxopropanoate + CoA + NAD+ <=> Acetyl-CoA + CO2 + NADH + H+ (R00705, EC 1.2.1.18, 1.2.1.27). Catalysed by malonate-semialdehyde dehydrogenase (acetylating) / methylmalonate-semialdehyde dehydrogenase: mmsA (VO54_03581).
- 3-Oxopropanoate <=> Acetyl-CoA. 3-Oxopropanoate + CoA + NADP+ <=> Acetyl-CoA + CO2 + NADPH + H+ (R00706, EC 1.2.1.18). Catalysed by malonate-semialdehyde dehydrogenase (acetylating) / methylmalonate-semialdehyde dehydrogenase: mmsA.
- D-Fructose 6-phosphate <=> D-Fructose 1,6-bisphosphate. ATP + D-Fructose 6-phosphate <=> ADP + D-Fructose 1,6-bisphosphate (R00756, EC 2.7.1.11). Catalysed by 6-phosphofructokinase 1: pfkA (VO54_01948).
- Oxaloacetate <=> Phosphoenolpyruvate. ATP + Oxaloacetate <=> ADP + Phosphoenolpyruvate + CO2 (R00341, EC 4.1.1.49). Catalysed by phosphoenolpyruvate carboxykinase (ATP): pckA (VO54_02926).

This pathway is Microbial metabolism in diverse environments - Elizabethkingia miricola.
KEGG pathway elb01120
Class: Pathway map
